One subsystem of SRR9222460.asm1 (Gibbons-Lab/2021_microbiome_course_data), a genome-scale metabolic model of an organism or community that the file does not name: 180 reactions and 104 genes (part 1 of 2).
The model file names no subsystems; reactions are grouped by the subsystem or pathway that their identifiers have in BiGG, VMH, KEGG or MetaCyc, so a group may be only a fragment of its pathway.

reaction | equation | compartment | EC | gene rule | PMID
1,2 diacylglycerol transport via flipping (periplasm to cytoplasm, n-C14:0) | 1,2-Diacyl-sn-glycerol (ditetradecanoyl, n-C14:0) [periplasm] => 1,2-Diacyl-sn-glycerol (ditetradecanoyl, n-C14:0) [cytosol] | several | - | - | -
1,2 diacylglycerol transport via flipping (periplasm to cytoplasm, n-C16:0) | 1,2-Diacyl-sn-glycerol (dihexadecanoyl, n-C16:0) [periplasm] => 1,2-Diacyl-sn-glycerol (dihexadecanoyl, n-C16:0) [cytosol] | several | - | - | -
1,2 diacylglycerol transport via flipping (periplasm to cytoplasm, n-C18:0) | 1,2-Diacyl-sn-glycerol (dioctadecanoyl, n-C18:0) [periplasm] => 1,2-Diacyl-sn-glycerol (dioctadecanoyl, n-C18:0) [cytosol] | several | - | - | -
1,2 diacylglycerol transport via flipping (periplasm to cytoplasm, n-C18:1) | 1,2-Diacyl-sn-glycerol (dioctadec-11-enoyl, n-C18:1) [periplasm] => 1,2-Diacyl-sn-glycerol (dioctadec-11-enoyl, n-C18:1) [cytosol] | several | - | - | -
2 5 diketo D gluconate transport via proton symport  reversible  periplasm | 2,5-diketo-D-gluconate [periplasm] + H+ [periplasm] => 2,5-diketo-D-gluconate [cytosol] + H+ [cytosol] | several | - | - | -
2-Acyl-sn-glycero-3-phosphatidate (n-C14:1) transporter via facilitated diffusion (periplasm) | 2-tetradec-7-enoyl-sn-glycerol 3-phosphate [periplasm] => 2-tetradec-7-enoyl-sn-glycerol 3-phosphate [cytosol] | several | - | - | -
2-Acyl-sn-glycero-3-phosphatidate (n-C16:1) transporter via facilitated diffusion (periplasm) | 2-hexadec-9-enoyl-sn-glycerol 3-phosphate [periplasm] => 2-hexadec-9-enoyl-sn-glycerol 3-phosphate [cytosol] | several | - | - | -
2-Acyl-sn-glycero-3-phosphoethanolamine (n-C12:0) transporter via facilitated diffusion (periplasm) | 2-Acyl-sn-glycero-3-phosphoethanolamine (n-C12:0) [periplasm] => 2-Acyl-sn-glycero-3-phosphoethanolamine (n-C12:0) [cytosol] | several | - | - | -
2-Acyl-sn-glycero-3-phosphoethanolamine (n-C14:0) transporter via facilitated diffusion (periplasm) | 2-Acyl-sn-glycero-3-phosphoethanolamine (n-C14:0) [periplasm] => 2-Acyl-sn-glycero-3-phosphoethanolamine (n-C14:0) [cytosol] | several | - | - | -
2-Acyl-sn-glycero-3-phosphoethanolamine (n-C14:1) transporter via facilitated diffusion (periplasm) | 2-Acyl-sn-glycero-3-phosphoethanolamine (n-C14:1) [periplasm] => 2-Acyl-sn-glycero-3-phosphoethanolamine (n-C14:1) [cytosol] | several | - | - | -
2-Acyl-sn-glycero-3-phosphoethanolamine (n-C16:0) transporter via facilitated diffusion (periplasm) | 2-Acyl-sn-glycero-3-phosphoethanolamine (n-C16:0) [periplasm] => 2-Acyl-sn-glycero-3-phosphoethanolamine (n-C16:0) [cytosol] | several | - | - | -
2-Acyl-sn-glycero-3-phosphoethanolamine (n-C16:1) transporter via facilitated diffusion (periplasm) | 2-Acyl-sn-glycero-3-phosphoethanolamine (n-C16:1) [periplasm] => 2-Acyl-sn-glycero-3-phosphoethanolamine (n-C16:1) [cytosol] | several | - | - | -
2-Acyl-sn-glycero-3-phosphoethanolamine (n-C18:0) transporter via facilitated diffusion (periplasm) | 2-Acyl-sn-glycero-3-phosphoethanolamine (n-C18:0) [periplasm] => 2-Acyl-sn-glycero-3-phosphoethanolamine (n-C18:0) [cytosol] | several | - | - | -
2-Acyl-sn-glycero-3-phosphoethanolamine (n-C18:1) transporter via facilitated diffusion (periplasm) | 2-Acyl-sn-glycero-3-phosphoethanolamine (n-C18:1) [periplasm] => 2-Acyl-sn-glycero-3-phosphoethanolamine (n-C18:1) [cytosol] | several | - | - | -
2-Acyl-sn-glycero-3-phosphoglycerol (n-C12:0) transporter via facilitated diffusion (periplasm) | 2-Acyl-sn-glycero-3-phosphoglycerol (n-C12:0) [periplasm] => 2-Acyl-sn-glycero-3-phosphoglycerol (n-C12:0) [cytosol] | several | - | - | -
2-Acyl-sn-glycero-3-phosphoglycerol (n-C14:0) transporter via facilitated diffusion (periplasm) | 2-Acyl-sn-glycero-3-phosphoglycerol (n-C14:0) [periplasm] => 2-Acyl-sn-glycero-3-phosphoglycerol (n-C14:0) [cytosol] | several | - | - | -
2-Acyl-sn-glycero-3-phosphoglycerol (n-C14:1) transporter via facilitated diffusion (periplasm) | 2-Acyl-sn-glycero-3-phosphoglycerol (n-C14:1) [periplasm] => 2-Acyl-sn-glycero-3-phosphoglycerol (n-C14:1) [cytosol] | several | - | - | -
2-Acyl-sn-glycero-3-phosphoglycerol (n-C16:0) transporter via facilitated diffusion (periplasm) | 2-Acyl-sn-glycero-3-phosphoglycerol (n-C16:0) [periplasm] => 2-Acyl-sn-glycero-3-phosphoglycerol (n-C16:0) [cytosol] | several | - | - | -
2-Acyl-sn-glycero-3-phosphoglycerol (n-C16:1) transporter via facilitated diffusion (periplasm) | 2-Acyl-sn-glycero-3-phosphoglycerol (n-C16:1) [periplasm] => 2-Acyl-sn-glycero-3-phosphoglycerol (n-C16:1) [cytosol] | several | - | - | -
2-Acyl-sn-glycero-3-phosphoglycerol (n-C18:0) transporter via facilitated diffusion (periplasm) | 2-Acyl-sn-glycero-3-phosphoglycerol (n-C18:0) [periplasm] => 2-Acyl-sn-glycero-3-phosphoglycerol (n-C18:0) [cytosol] | several | - | - | -
2-Acyl-sn-glycero-3-phosphoglycerol (n-C18:1) transporter via facilitated diffusion (periplasm) | 2-Acyl-sn-glycero-3-phosphoglycerol (n-C18:1) [periplasm] => 2-Acyl-sn-glycero-3-phosphoglycerol (n-C18:1) [cytosol] | several | - | - | -
3OXOADPt LPAREN pp RPAREN | 3-Oxoadipate [periplasm] + H+ [periplasm] => 3-Oxoadipate [cytosol] + H+ [cytosol] | several | - | - | -
4 Oxopentanoate transport via Na symport | 4 Oxopentanoate [periplasm] + Sodium [periplasm] => 4 Oxopentanoate [cytosol] + Sodium [cytosol] | several | - | - | -
5-Dehydro-D-gluconate transport via proton symport, reversible (periplasm) | 5-Dehydro-D-gluconate [periplasm] + H+ [periplasm] => 5-Dehydro-D-gluconate [cytosol] + H+ [cytosol] | several | - | k141_37_31 | -
N-Acetyl-D-glucosamine transport via PEP:Pyr PTS  (periplasm) | N-Acetyl-D-glucosamine [periplasm] + Phosphoenolpyruvate [cytosol] => N-Acetyl-D-glucosamine 6-phosphate [cytosol] + Pyruvate [cytosol] | several | - | k141_110_12 or (k141_110_10 and k141_110_12) or (k141_110_12 and k141_110_43) or (k141_110_10 and k141_110_12 and k141_110_43) | -
Adenine transport via proton symport (reversible) (periplasm) | Adenine [periplasm] + H+ [periplasm] => Adenine [cytosol] + H+ [cytosol] | several | - | k141_122_430 or k141_33_58 | -
D-alanyl-D-alanine (DalaDala) transport via ABC system (periplasm) | D-Alanyl-D-alanine [periplasm] + ATP [cytosol] + H2O [cytosol] => ADP [cytosol] + D-Alanyl-D-alanine [cytosol] + H+ [cytosol] + Phosphate [cytosol] | several | - | k141_106_45 or (k141_106_44 and k141_106_45) or (k141_106_44 and k141_106_45 and k141_171_19) or (k141_106_43 and k141_106_45 and k141_106_46 and k141_171_18) or (k141_106_43 and k141_106_44 and k141_106_45 and k141_106_46 and k141_106_47) or (k141_106_43 and k141_106_45 and k141_106_46 and k141_106_47 and k141_171_18) | -
L-alanine transport via ABC system (periplasm) | L-Alanine [periplasm] + ATP [cytosol] + H2O [cytosol] => ADP [cytosol] + L-Alanine [cytosol] + H+ [cytosol] + Phosphate [cytosol] | several | - | k141_182_49 and k141_182_50 and k141_182_51 and k141_182_52 | -
L-alanine transport in via sodium symport (periplasm) | L-Alanine [periplasm] + Sodium [periplasm] => L-Alanine [cytosol] + Sodium [cytosol] | several | - | k141_146_70 or k141_28_13 or k141_65_5 | -
Arbutin transport via PEP:Pyr PTS (periplasm) | Arbutin [periplasm] + Phosphoenolpyruvate [cytosol] => Arbutin 6-phosphate [cytosol] + Pyruvate [cytosol] | several | - | (k141_109_26 and k141_110_43) or (k141_109_40 and k141_110_43) or (k141_110_43 and k141_28_29) | -
L-arabinose transport via ABC system (periplasm) | L-Arabinose [periplasm] + ATP [cytosol] + H2O [cytosol] => ADP [cytosol] + L-Arabinose [cytosol] + H+ [cytosol] + Phosphate [cytosol] | several | 3.6.3.17 | k141_33_62 | -
L-arginine transport via ABC system (periplasm) | L-Arginine [periplasm] + ATP [cytosol] + H2O [cytosol] => ADP [cytosol] + L-Arginine [cytosol] + H+ [cytosol] + Phosphate [cytosol] | several | 3.6.3.21 | k141_122_170 or k141_65_39 or k141_65_50 or (k141_65_38 and k141_65_39) or (k141_65_39 and k141_65_50) or (k141_65_39 and k141_69_209) or (k141_122_170 and k141_163_12 and k141_65_52) or (k141_65_38 and k141_65_39 and k141_65_52) or (k141_65_39 and k141_65_50 and k141_65_52) or (k141_122_170 and k141_163_12 and k141_65_39 and k141_65_52) or (k141_163_12 and k141_65_39 and k141_65_51 and k141_65_52) | -
L-aspartate transport via ABC system (periplasm) | L-Aspartate [periplasm] + ATP [cytosol] + H2O [cytosol] => ADP [cytosol] + L-Aspartate [cytosol] + H+ [cytosol] + Phosphate [cytosol] | several | 3.6.3.21 | k141_65_50 or k141_91_42 or (k141_65_51 and k141_69_247) | -
Bicarbonate transport via ABC system (periplasm) | ATP [cytosol] + H2O [cytosol] + Bicarbonate [periplasm] => ADP [cytosol] + H+ [cytosol] + Bicarbonate [cytosol] + Phosphate [cytosol] | several | - | k141_118_45 and k141_146_10 | -
Calcium transport via ABC system (periplasm) | ATP [cytosol] + Calcium [periplasm] + H2O [cytosol] => ADP [cytosol] + Calcium [cytosol] + H+ [cytosol] + Phosphate [cytosol] | several | 3.6.3.8 | k141_73_7 or k141_73_9 | -
Lysine/Cadaverine antiporter (periplasm) | 1,5-Diaminopentane [cytosol] + H+ [periplasm] + L-Lysine [periplasm] => 1,5-Diaminopentane [periplasm] + H+ [cytosol] + L-Lysine [cytosol] | several | - | - | -
Cellobiose transport via PEPPyr PTS | Cellobiose [extracellular space] + Phosphoenolpyruvate [cytosol] => 6-Phospho-beta-D-glucosyl-(1,4)-D-glucose [cytosol] + Pyruvate [cytosol] | several | - | k141_110_43 or (k141_109_26 and k141_110_43) or (k141_110_43 and k141_67_11) or (k141_110_43 and k141_67_5) or (k141_110_43 and k141_67_11 and k141_67_5) | -
L-Cysteinylglycine (Cys-Gly) transport via ABC system (periplasm) | ATP [cytosol] + Cys Gly [periplasm] + H2O [cytosol] => ADP [cytosol] + Cys Gly [cytosol] + H+ [cytosol] + Phosphate [cytosol] | several | - | (k141_106_43 and k141_106_45 and k141_106_46 and k141_171_18) or (k141_106_43 and k141_106_44 and k141_106_45 and k141_106_46 and k141_106_47) or (k141_106_43 and k141_106_45 and k141_106_46 and k141_106_47 and k141_171_18) | -
Chitobiose transport via PEP:Pyr PTS (periplasm) | N,N'-diacetylchitobiose [periplasm] + Phosphoenolpyruvate [cytosol] => Diacetylchitobiose-6-phosphate [cytosol] + Pyruvate [cytosol] | several | - | k141_110_43 or (k141_110_43 and k141_67_11) | -
Chloramphenicol transport via diffusion  periplasm to cytosol | Chloramphenicol [periplasm] => Chloramphenicol [cytosol] | several | - | - | -
CO2 transporter via diffusion (periplasm) | CO2 [periplasm] <=> CO2 [cytosol] | several | - | none (spontaneous) | -
L-carnitine transport via ABC system (periplasm) | ATP [cytosol] + L-Carnitine [periplasm] + H2O [cytosol] => ADP [cytosol] + L-Carnitine [cytosol] + H+ [cytosol] + Phosphate [cytosol] | several | - | k141_65_59 or (k141_182_36 and k141_58_102) | -
Copper transport via ABC system (periplasm) | ATP [cytosol] + Copper [periplasm] + H2O [cytosol] => ADP [cytosol] + Copper [cytosol] + H+ [cytosol] + Phosphate [cytosol] | several | 3.6.3.4 | k141_122_324 or k141_146_10 or k141_91_8 | -
D-alanine transport via ABC peptide transporter | D-Alanine [periplasm] + ATP [cytosol] + H2O [cytosol] => ADP [cytosol] + D-Alanine [cytosol] + H+ [cytosol] + Phosphate [cytosol] | several | - | k141_182_49 and k141_182_50 and k141_182_51 and k141_182_52 | -
M-diaminopimelic acid ABC transport (periplasm) | Meso-2,6-Diaminoheptanedioate [periplasm] + ATP [cytosol] + H2O [cytosol] => Meso-2,6-Diaminoheptanedioate [cytosol] + ADP [cytosol] + H+ [cytosol] + Phosphate [cytosol] | several | - | k141_65_37 | -
Iron (III) transport via ABC system (GTP) (periplasm) | Iron (Fe3+) [periplasm] + GTP [cytosol] + H2O [cytosol] => Iron (Fe3+) [cytosol] + GDP [cytosol] + H+ [cytosol] + Phosphate [cytosol] | several | - | k141_129_12 | -
Enterochelin transport2 via ABC system periplasm | ATP [cytosol] + Enterochelin [cytosol] + H2O [cytosol] => ADP [cytosol] + Enterochelin [periplasm] + H+ [cytosol] + Phosphate [cytosol] | several | - | k141_90_5 | -
Fructoselysine transport via proton symport (periplasm) | Fructoselysine [periplasm] + H+ [periplasm] => Fructoselysine [cytosol] + H+ [cytosol] | several | - | - | -
Fructose transport via PEP:Pyr PTS (f6p generating) (periplasm) | D-Fructose [periplasm] + Phosphoenolpyruvate [cytosol] => D-Fructose 6-phosphate [cytosol] + Pyruvate [cytosol] | several | - | (k141_171_88 and k141_171_89) or (k141_110_43 and k141_171_88 and k141_171_89) | -
D-fructose transport via PEP:Pyr PTS (periplasm) | D-Fructose [periplasm] + Phosphoenolpyruvate [cytosol] => D-Fructose 1-phosphate [cytosol] + Pyruvate [cytosol] | several | - | (k141_110_43 and k141_25_35) or (k141_171_82 and k141_25_35) or (k141_110_43 and k141_171_82 and k141_25_35) | -
Sn-glycerol-3-phosphocholine transport via ABC system (periplasm) | ATP [cytosol] + Sn-Glycero-3-phosphocholine [periplasm] + H2O [cytosol] => ADP [cytosol] + Sn-Glycero-3-phosphocholine [cytosol] + H+ [cytosol] + Phosphate [cytosol] | several | - | (k141_182_9 and k141_96_25) or (k141_146_116 and k141_182_9 and k141_65_14) | -
Sn-glycerol-3-phosphoethanolamine transport via ABC system (periplasm) | ATP [cytosol] + Sn-Glycero-3-phosphoethanolamine [periplasm] + H2O [cytosol] => ADP [cytosol] + Sn-Glycero-3-phosphoethanolamine [cytosol] + H+ [cytosol] + Phosphate [cytosol] | several | - | (k141_182_9 and k141_96_25) or (k141_146_116 and k141_182_9 and k141_65_14) | -
Sn-glycerol-3-phosphoglycerol transport via ABC system (periplasm) | ATP [cytosol] + Glycerophosphoglycerol [periplasm] + H2O [cytosol] => ADP [cytosol] + Glycerophosphoglycerol [cytosol] + H+ [cytosol] + Phosphate [cytosol] | several | - | (k141_182_9 and k141_96_25) or (k141_146_116 and k141_182_9 and k141_65_14) | -
Sn-glycerol-3-phosphoethanolamine transport via ABC system (periplasm) | ATP [cytosol] + Sn-Glycero-3-phospho-1-inositol [periplasm] + H2O [cytosol] => ADP [cytosol] + Sn-Glycero-3-phospho-1-inositol [cytosol] + H+ [cytosol] + Phosphate [cytosol] | several | - | (k141_182_9 and k141_96_25) or (k141_146_116 and k141_182_9 and k141_65_14) | -
Sn-glycerol-3-phosphoserine transport via ABC system (periplasm) | ATP [cytosol] + Glycerophosphoserine [periplasm] + H2O [cytosol] => ADP [cytosol] + Glycerophosphoserine [cytosol] + H+ [cytosol] + Phosphate [cytosol] | several | - | (k141_182_9 and k141_96_25) or (k141_146_116 and k141_182_9 and k141_65_14) | -
D-galacturonate transport via proton symport, reversible (periplasm) | D-Galacturonate [periplasm] + H+ [periplasm] => D-Galacturonate [cytosol] + H+ [cytosol] | several | - | k141_181_21 and k141_58_35 | -
D-galactose transport via ABC system (periplasm) | ATP [cytosol] + D-Galactose [periplasm] + H2O [cytosol] => ADP [cytosol] + D-Galactose [cytosol] + H+ [cytosol] + Phosphate [cytosol] | several | 3.6.3.17 | k141_106_36 or k141_26_6 or k141_56_11 or (k141_26_52 and k141_33_61 and k141_33_63) or (k141_33_61 and k141_33_62 and k141_33_63) | -
D-gluconate transport via proton symport, reversible (periplasm) | D-Gluconate [periplasm] + H+ [periplasm] => D-Gluconate [cytosol] + H+ [cytosol] | several | - | k141_37_31 | -
D-glucuronate transport via proton symport, reversible (periplasm) | D-Glucuronate [periplasm] + H+ [periplasm] => D-Glucuronate [cytosol] + H+ [cytosol] | several | - | k141_181_21 and k141_58_35 | -
D-glucose transport via ABC system (periplasm) | ATP [cytosol] + D-Glucose [periplasm] + H2O [cytosol] => ADP [cytosol] + D-Glucose [cytosol] + H+ [cytosol] + Phosphate [cytosol] | several | 3.6.3.17 | (k141_182_9 and k141_71_10) or (k141_26_52 and k141_33_61 and k141_33_63) or (k141_33_61 and k141_33_62 and k141_33_63) | -
D-glucose transport via PEP:Pyr PTS (periplasm) | D-Glucose [periplasm] + Phosphoenolpyruvate [cytosol] => D-Glucose 6-phosphate [cytosol] + Pyruvate [cytosol] | several | - | k141_110_10 or (k141_110_10 and k141_110_12) or (k141_110_10 and k141_110_43) or (k141_171_88 and k141_171_89) or (k141_10_33 and k141_110_10 and k141_110_43) or (k141_110_10 and k141_110_12 and k141_110_43) or (k141_110_43 and k141_171_88 and k141_171_89) | -
L-glutamine transport via ABC system (periplasm) | ATP [cytosol] + L-Glutamine [periplasm] + H2O [cytosol] => ADP [cytosol] + L-Glutamine [cytosol] + H+ [cytosol] + Phosphate [cytosol] | several | 3.6.3.21 | (k141_65_39 and k141_65_50) or (k141_65_38 and k141_65_51 and k141_65_52) or (k141_65_50 and k141_65_51 and k141_65_52) | -
L-glutamate transport via ABC system (periplasm) | ATP [cytosol] + L-Glutamate [periplasm] + H2O [cytosol] => ADP [cytosol] + L-Glutamate [cytosol] + H+ [cytosol] + Phosphate [cytosol] | several | 3.6.3.21 | k141_65_50 or k141_91_42 or (k141_65_51 and k141_69_247) | -
L-glutamate transport via proton symport, reversible (periplasm) | L-Glutamate [periplasm] + H+ [periplasm] => L-Glutamate [cytosol] + H+ [cytosol] | several | - | k141_146_106 | -
Na+/glutamate symport (periplasm) | L-Glutamate [periplasm] + Sodium [periplasm] => L-Glutamate [cytosol] + Sodium [cytosol] | several | - | k141_146_106 | -
Sn-Glycerol 3-phosphate transport via ABC system (periplasm) | ATP [cytosol] + Glycerol 3-phosphate [periplasm] + H2O [cytosol] => ADP [cytosol] + Glycerol 3-phosphate [cytosol] + H+ [cytosol] + Phosphate [cytosol] | several | 3.6.3.20 | (k141_182_9 and k141_96_25) or (k141_146_116 and k141_182_9 and k141_65_14) | -
Glycerol transport via channel (periplasm) | Glycerol [cytosol] <=> Glycerol [periplasm] | several | - | none (spontaneous) | -
Glycine transport in via sodium symport (periplasm) | Glycine [periplasm] + Sodium [periplasm] => Glycine [cytosol] + Sodium [cytosol] | several | - | k141_146_70 or k141_28_13 or k141_65_5 | -
Guanine transport in via proton symport (periplasm) | Guanine [periplasm] + H+ [periplasm] => Guanine [cytosol] + H+ [cytosol] | several | - | k141_122_430 or k141_33_58 | -
Guanine transport via diffusion (periplasm) | Guanine [periplasm] <=> Guanine [cytosol] | several | - | k141_122_430 or k141_33_58 | -
H2O transport via diffusion (periplasm) | H2O [periplasm] <=> H2O [cytosol] | several | - | none (spontaneous) | -
S 3 Hydroxyacetylthio acid transport diffusion C40   periplasm | 3 Hydroxy 4 acetylthiobutanoic acid [periplasm] <=> 3 Hydroxy 4 acetylthiobutanoic acid [cytosol] | several | - | - | -
Mercury  Hg2  transport via diffusion  periplasm to cytoplasm | Mercury charged 2 [periplasm] => Mercury charged 2 [cytosol] | several | - | - | -
L-histidine transport via ABC system (periplasm) | ATP [cytosol] + H2O [cytosol] + L-Histidine [periplasm] => ADP [cytosol] + H+ [cytosol] + L-Histidine [cytosol] + Phosphate [cytosol] | several | 3.6.3.21 | k141_65_50 or (k141_65_38 and k141_65_39) or (k141_65_39 and k141_65_50) or (k141_65_39 and k141_69_209) or (k141_182_49 and k141_182_50 and k141_182_51 and k141_182_52) | -
Hypoxanthine transport in via proton symport (periplasm) | H+ [periplasm] + Hypoxanthine [periplasm] => H+ [cytosol] + Hypoxanthine [cytosol] | several | - | k141_33_58 | -
Hypoxanthine transport (periplasm) | Hypoxanthine [periplasm] <=> Hypoxanthine [cytosol] | several | - | k141_33_58 | -
L-idonate transport via proton symport, reversible (periplasm) | H+ [periplasm] + L-Idonate [periplasm] => H+ [cytosol] + L-Idonate [cytosol] | several | 3.6.3 | k141_37_31 | -
L-isoleucine transport via ABC system (periplasm) | ATP [cytosol] + H2O [cytosol] + L-Isoleucine [periplasm] => ADP [cytosol] + H+ [cytosol] + L-Isoleucine [cytosol] + Phosphate [cytosol] | several | - | k141_65_50 or (k141_182_50 and k141_182_51 and k141_182_52) or (k141_182_49 and k141_182_50 and k141_182_51 and k141_182_52) | -
L-isoleucine reversible transport via proton symport (periplasm) | H+ [periplasm] + L-Isoleucine [periplasm] => H+ [cytosol] + L-Isoleucine [cytosol] | several | - | k141_65_16 | -
Indole transport via proton symport, irreversible (periplasm) | H+ [periplasm] + Indole [periplasm] => H+ [cytosol] + Indole [cytosol] | several | - | k141_171_105 | -
L-leucine transport via ABC system (periplasm) | ATP [cytosol] + H2O [cytosol] + L-Leucine [periplasm] => ADP [cytosol] + H+ [cytosol] + L-Leucine [cytosol] + Phosphate [cytosol] | several | - | k141_65_50 or (k141_182_50 and k141_182_51 and k141_182_52) or (k141_182_49 and k141_182_50 and k141_182_51 and k141_182_52) | -
L-leucine reversible transport via proton symport (periplasm) | H+ [periplasm] + L-Leucine [periplasm] => H+ [cytosol] + L-Leucine [cytosol] | several | - | k141_65_16 | -
L-lysine transport via ABC system (periplasm) | ATP [cytosol] + H2O [cytosol] + L-Lysine [periplasm] => ADP [cytosol] + H+ [cytosol] + L-Lysine [cytosol] + Phosphate [cytosol] | several | 3.6.3.21 | k141_65_39 or (k141_65_38 and k141_65_39) or (k141_65_39 and k141_65_50) or (k141_65_39 and k141_69_209) or (k141_140_10 and k141_65_39 and k141_65_52) or (k141_65_37 and k141_65_39 and k141_65_50) or (k141_65_38 and k141_65_39 and k141_65_52) or (k141_65_39 and k141_65_50 and k141_65_52) | -
Maltohexaose transport via ABC system (periplasm) | ATP [cytosol] + H2O [cytosol] + Maltohexaose [periplasm] => ADP [cytosol] + H+ [cytosol] + Maltohexaose [cytosol] + Phosphate [cytosol] | several | - | k141_182_9 or (k141_182_9 and k141_58_101) | -
Maltose transport via ABC system (periplasm) | ATP [cytosol] + H2O [cytosol] + Maltose [periplasm] => ADP [cytosol] + H+ [cytosol] + Maltose [cytosol] + Phosphate [cytosol] | several | 3.6.3.19 | k141_182_9 or (k141_182_9 and k141_58_101) | -
Maltose transport via PEP:Pyr PTS (periplasm) | Maltose [periplasm] + Phosphoenolpyruvate [cytosol] => Maltose 6'-phosphate [cytosol] + Pyruvate [cytosol] | several | - | k141_110_10 or (k141_110_10 and k141_110_43) or (k141_10_33 and k141_110_10 and k141_110_43) | -
2-O-alpha-mannosyl-D-glycerate transport via PEP:Pyr PTS (periplasm) | 2(alpha-D-Mannosyl)-D-glycerate [periplasm] + Phosphoenolpyruvate [cytosol] => 2(alpha-D-Mannosyl-6-phosphate)-D-glycerate [cytosol] + Pyruvate [cytosol] | several | - | k141_110_43 and k141_25_35 | -
D-mannose transport via PEP:Pyr PTS (periplasm) | D-Mannose [periplasm] + Phosphoenolpyruvate [cytosol] => D-Mannose 6-phosphate [cytosol] + Pyruvate [cytosol] | several | - | (k141_171_88 and k141_171_89) or (k141_110_43 and k141_171_88 and k141_171_89) | -
Melibiose transport in via symport (periplasm) | H+ [periplasm] + Melibiose [periplasm] => H+ [cytosol] + Melibiose [cytosol] | several | - | k141_146_79 or k141_58_93 | -
Methanol reversible transport via diffusion (periplasm) | Methanol [periplasm] <=> Methanol [cytosol] | several | - | none (spontaneous) | -
D-methionine transport via ABC system (periplasm) | ATP [cytosol] + H2O [cytosol] + D-Methionine [periplasm] => ADP [cytosol] + H+ [cytosol] + D-Methionine [cytosol] + Phosphate [cytosol] | several | - | (k141_65_58 and k141_65_59) or (k141_65_57 and k141_65_58 and k141_65_59) | -

Subsystem: Transport, Inner Membrane